One subsystem of AGORA 1.03 Corynebacterium amycolatum SK46, a genome-scale metabolic model of Corynebacterium amycolatum SK46: 10 reactions and 8 genes.

reaction | equation | compartment | EC | gene rule | PMID
4-amino-5-hydroxymethyl-2-methylpyrimidine synthetase | 5-amino-1-(5-phospho-D-ribosyl)imidazole + H2O -> 4-Amino-5-hydroxymethyl-2-methylpyrimidine + glycolaldehyde + 0.5 O2 + phosphate | cytosol | - | g.2252.peg.1626 | -
hydroxymethylpyrimidine kinase (ATP) | 4-Amino-5-hydroxymethyl-2-methylpyrimidine + ATP -> 4-Amino-2-methyl-5-phosphomethylpyrimidine + ADP + H+ | cytosol | 2.7.1.49 | 553204.6.peg.1572 | -
phosphomethylpyrimidine kinase | 4-Amino-2-methyl-5-phosphomethylpyrimidine + ATP -> 2-Methyl-4-amino-5-hydroxymethylpyrimidine diphosphate + ADP | cytosol | 2.7.4.7 | 553204.6.peg.1572 | -
thiamine-phosphate diphosphorylase | 2-Methyl-4-amino-5-hydroxymethylpyrimidine diphosphate + 4-Methyl-5-(2-phosphoethyl)-thiazole + H+ -> Diphosphate + Thiamin monophosphate | cytosol | 2.5.1.3 | 553204.6.peg.1848 | -
thiamine-phosphate kinase | ATP + Thiamin monophosphate -> ADP + Thiamine diphosphate | cytosol | 2.7.4.16 | g.2252.peg.536 or g.2252.peg.1781 | -
4-amino-2-methyl-5-phosphomethylpyrimidine synthetase | 5-amino-1-(5-phospho-D-ribosyl)imidazole + H2O + NAD+ -> 4-Amino-2-methyl-5-phosphomethylpyrimidine + 2 Formate + 3 H+ + NADH | cytosol | - | 553204.6.peg.337 | -
Glycine oxidase | Glycine + O2 -> Hydrogen peroxide + Iminoglycine | cytosol | - | g.2252.peg.412 | -
GLYO1 | Glycine + H2O + O2 -> glyoxylate + Hydrogen peroxide + Ammonium | cytosol | - | g.2252.peg.412 | -
thiazole phosphate synthesis | ATP + L-cysteine + 1-deoxy-D-xylulose 5-phosphate + L-tyrosine -> 4-Hydroxy-benzyl alcohol + 4-Methyl-5-(2-phosphoethyl)-thiazole + L-alanine + AMP + CO2 + H2O + H+ + Diphosphate | cytosol | - | 553204.6.peg.1845 | -
Thiamin Pyrophosphokinase (Ec 2.7.6.2) | ATP + Thiamin -> AMP + H+ + Thiamine diphosphate | cytosol | 2.7.6.2 | unknown gene | -

Genes: g.2252.peg.1626, 553204.6.peg.337, g.2252.peg.412, 553204.6.peg.1572, 553204.6.peg.1845, g.2252.peg.536, g.2252.peg.1781, 553204.6.peg.1848

Subsystem: Thiamine metabolism